One subsystem of AGORA2 Helicobacter pylori HLJHP256, a genome-scale metabolic model of Helicobacter pylori HLJHP256, version 2.01: 12 reactions and 13 genes.
Reactions are grouped by the subsystem they have in other AGORA2 strains.

- D-Erythrose 4-phosphate + H2O + NAD+ <=> 4-Phospho-D-erythronate + 2 H+ + NADH in the cytoplasm. Erythrose 4-phosphate dehydrogenase (EC 1.2.1.72), encoded by 1214221.3.1311.peg or 1214221.3.632.peg.
- 4-Phospho-D-erythronate + NAD+ <=> H+ + NADH + 2-Oxo-3-hydroxy-4-phosphobutanoate in the cytoplasm. Erythronate 4-phosphate (4per) dehydrogenase (EC 1.1.1.290), encoded by 1214221.3.1225_4.peg or 1214221.3.577_4.peg.
- L-glutamate + 2-Oxo-3-hydroxy-4-phosphobutanoate <=> 2-Oxoglutarate + O-Phospho-4-hydroxy-L-threonine in the cytoplasm. O-Phospho-4-hydroxy-L-threonine:2-oxoglutarate aminotransferase (EC 2.6.1.52), encoded by 1214221.3.1492.peg.
- H2O + O-Phospho-4-hydroxy-L-threonine => 4-Hydroxy-L-threonine + phosphate in the cytoplasm. 4-Hydroxy-L-threonine synthase (EC 4.2.3.1), encoded by B441_RS0103055 or WP_017281525.1.
- NAD+ + O-Phospho-4-hydroxy-L-threonine <=> 2-Amino-3-oxo-4-phosphonooxybutyrate + H+ + NADH in the cytoplasm. NAD-dependent threonine 4-phosphate dehydrogenase (EC 1.1.1.262), encoded by 1214221.3.698_6.peg.
- 2-Amino-3-oxo-4-phosphonooxybutyrate + H+ => 3-Amino-2-oxopropyl phosphate + CO2 in the cytoplasm. 4-hydroxythreonine-4-phosphate dehydrogenase (EC 1.1.1.262), encoded by B441_RS0103675 or WP_017281622.1.
- 3-Amino-2-oxopropyl phosphate + 1-deoxy-D-xylulose 5-phosphate => 2 H2O + H+ + Pyridoxine 5-phosphate + phosphate in the cytoplasm. pyridoxine 5-phosphate synthase (EC 2.6.99.2), encoded by 1214221.3.699.peg.
- NAD+ + O-Phospho-4-hydroxy-L-threonine <=> 3-Amino-2-oxopropyl phosphate + CO2 + NADH in the cytoplasm. 4-(phosphonooxy)threonine:NAD oxidoreductase, encoded by B441_RS0103675 or WP_017281622.1.
- Glyceraldehyde 3-phosphate + L-glutamine + D-ribulose 5-phosphate(2-) => L-glutamate + 3 H2O + H+ + phosphate + Pyridoxal 5-phosphate in the cytoplasm. Pyridoxine biosynthesis glutamine amidotransferase (EC 2.4.2.-), no gene assigned.
- ATP + Pyridoxamine => ADP + H+ + Pyridoxamine 5-phosphate in the cytoplasm. Pyridoxamine Kinase (EC 2.7.1.35), encoded by WP_000261716.1 or B441_RS0101530.
- ATP + Pyridoxal => ADP + H+ + Pyridoxal 5-phosphate in the cytoplasm. Pyridoxal Kinase (EC 2.7.1.35), encoded by WP_000261716.1 or B441_RS0101530.
- ATP + Pyridoxine => ADP + H+ + Pyridoxine 5-phosphate in the cytoplasm. Pyridoxine Kinase (EC 2.7.1.35), encoded by B441_RS0101530 or WP_000261716.1.

Subsystem: Vitamin B6 metabolism